AAA027E14Balanced (celawson87/reverseEcology): Anaerobic benzoate metabolism|Isoleucine degradation|Acetyl-CoA fermentation to Butyrate|Polyhydroxybutyrate metabolism|Fatty acid degradation regulons|Butanol Biosynthesis|Carbonate Biomineralization|n-Phenylalkanoic acid degradation|Valine degradation
Organism: an organism or community that the file does not name
9 reactions and 5 genes.

1. (S)-3-Hydroxyisobutyryl-CoA hydro-lyase, EC 4.2.1.17
   H2O + Methacrylyl-CoA ⇌ (S)-3-Hydroxyisobutyryl-CoA  (cytoplasm)
   Genes: AAA027E14_AnnotatedGenome.CDS.885 or AAA027E14_AnnotatedGenome.CDS.809 or AAA027E14_AnnotatedGenome.CDS.833 or AAA027E14_AnnotatedGenome.CDS.1104 or AAA027E14_AnnotatedGenome.CDS.1521

2. (S)-3-Hydroxytetradecanoyl-CoA hydro-lyase, EC 4.2.1.17, 4.2.1.74
   (S)-3-Hydroxytetradecanoyl-CoA ⇌ H2O + (2E)-Tetradecenoyl-CoA  (cytoplasm)
   Genes: AAA027E14_AnnotatedGenome.CDS.885 or AAA027E14_AnnotatedGenome.CDS.809 or AAA027E14_AnnotatedGenome.CDS.833 or AAA027E14_AnnotatedGenome.CDS.1104 or AAA027E14_AnnotatedGenome.CDS.1521

3. (S)-Hydroxydecanoyl-CoA hydro-lyase, EC 4.2.1.17, 4.2.1.74
   (S)-Hydroxydecanoyl-CoA ⇌ H2O + (2E)-Decenoyl-CoA  (cytoplasm)
   Genes: AAA027E14_AnnotatedGenome.CDS.885 or AAA027E14_AnnotatedGenome.CDS.809 or AAA027E14_AnnotatedGenome.CDS.833 or AAA027E14_AnnotatedGenome.CDS.1104 or AAA027E14_AnnotatedGenome.CDS.1521

4. (S)-3-Hydroxydodecanoyl-CoA hydro-lyase, EC 4.2.1.17, 4.2.1.74
   (S)-3-Hydroxydodecanoyl-CoA ⇌ H2O + (2E)-Dodecenoyl-CoA  (cytoplasm)
   Genes: AAA027E14_AnnotatedGenome.CDS.885 or AAA027E14_AnnotatedGenome.CDS.809 or AAA027E14_AnnotatedGenome.CDS.833 or AAA027E14_AnnotatedGenome.CDS.1104 or AAA027E14_AnnotatedGenome.CDS.1521

5. (S)-3-Hydroxybutanoyl-CoA hydro-lyase, EC 4.2.1.17
   (S)-3-Hydroxybutyryl-CoA ⇌ Crotonyl-CoA + H2O  (cytoplasm)
   Genes: AAA027E14_AnnotatedGenome.CDS.885 or AAA027E14_AnnotatedGenome.CDS.809 or AAA027E14_AnnotatedGenome.CDS.833 or AAA027E14_AnnotatedGenome.CDS.1104 or AAA027E14_AnnotatedGenome.CDS.1521

6. (S)-Hydroxyhexanoyl-CoA hydro-lyase, EC 4.2.1.17, 4.2.1.74
   (S)-Hydroxyhexanoyl-CoA ⇌ H2O + (2E)-Hexenoyl-CoA  (cytoplasm)
   Genes: AAA027E14_AnnotatedGenome.CDS.885 or AAA027E14_AnnotatedGenome.CDS.809 or AAA027E14_AnnotatedGenome.CDS.833 or AAA027E14_AnnotatedGenome.CDS.1104 or AAA027E14_AnnotatedGenome.CDS.1521

7. (2S,3S)-3-Hydroxy-2-methylbutanoyl-CoA hydro-liase, EC 4.2.1.17
   2-methyl-3-hydroxy-butyryl-CoA ⇌ H2O + Tiglyl-CoA  (cytoplasm)
   Genes: AAA027E14_AnnotatedGenome.CDS.885 or AAA027E14_AnnotatedGenome.CDS.809 or AAA027E14_AnnotatedGenome.CDS.833 or AAA027E14_AnnotatedGenome.CDS.1104 or AAA027E14_AnnotatedGenome.CDS.1521

8. (S)-3-Hydroxyhexadecanoyl-CoA hydro-lyase, EC 4.2.1.17, 4.2.1.74
   (S)-3-Hydroxyhexadecanoyl-CoA ⇌ H2O + (2E)-Hexadecenoyl-CoA  (cytoplasm)
   Genes: AAA027E14_AnnotatedGenome.CDS.885 or AAA027E14_AnnotatedGenome.CDS.809 or AAA027E14_AnnotatedGenome.CDS.833 or AAA027E14_AnnotatedGenome.CDS.1104 or AAA027E14_AnnotatedGenome.CDS.1521

9. (S)-Hydroxyoctanoyl-CoA hydro-lyase, EC 4.2.1.17, 4.2.1.74
   (S)-Hydroxyoctanoyl-CoA ⇌ H2O + (2E)-Octenoyl-CoA  (cytoplasm)
   Genes: AAA027E14_AnnotatedGenome.CDS.885 or AAA027E14_AnnotatedGenome.CDS.809 or AAA027E14_AnnotatedGenome.CDS.833 or AAA027E14_AnnotatedGenome.CDS.1104 or AAA027E14_AnnotatedGenome.CDS.1521